Peptide metabolism in Streptococcus pneumoniae 2070531
Subsystem of AGORA2 Streptococcus pneumoniae 2070531, a genome-scale metabolic model of Streptococcus pneumoniae 2070531, version 2.01. It holds 18 reactions and 2 genes.

- L-alanyl-L-aspartate + H2O <-> L-alanine + L-aspartate in the cytosol. Hydrolysis of L-alanyl-L-aspartate (EC 3.4.11.23), encoded by AMCSP14_RS12340 or AMCSP14_RS04315.
- L-alanyl-L-glutamine + H2O <-> L-alanine + L-glutamine in the cytosol. Hydrolysis of L-alanyl-L-glutamine (EC 3.4.11.23), encoded by AMCSP14_RS12340 or AMCSP14_RS04315.
- L-alanyl-L-glutamate + H2O <-> L-alanine + L-glutamate in the cytosol. Hydrolysis of L-alanyl-L-glutamate (EC 3.4.11.23), encoded by AMCSP14_RS12340 or AMCSP14_RS04315.
- L-alanylglycine + H2O <-> L-alanine + Glycine in the cytosol. Hydrolysis of L-alanylglycine (EC 3.4.11.23), encoded by AMCSP14_RS12340 or AMCSP14_RS04315.
- L-alanyl-L-histidine + H2O <-> L-alanine + L-histidine in the cytosol. Hydrolysis of L-alanyl-L-histidine (EC 3.4.11.23), encoded by AMCSP14_RS12340 or AMCSP14_RS04315.
- L-alanyl-L-leucine + H2O <-> L-alanine + L-leucine in the cytosol. Hydrolysis of L-alanyl-L-leucine (EC 3.4.11.23), encoded by AMCSP14_RS12340 or AMCSP14_RS04315.
- L-alanyl-L-threonine + H2O <-> L-alanine + L-threonine in the cytosol. Hydrolysis of L-alanyl-L-threonine (EC 3.4.11.23), encoded by AMCSP14_RS12340 or AMCSP14_RS04315.
- H2O + L-methionyl-L-alanine <-> L-alanine + L-methionine in the cytosol. Hydrolysis of L-methionyl-L-alanine (EC 3.4.11.23), encoded by AMCSP14_RS12340 or AMCSP14_RS04315.
- Glycyl-L-methionine + H2O <-> Glycine + L-methionine in the cytosol. Hydrolysis of Glycyl-L-methionine (EC 3.4.11.23), encoded by AMCSP14_RS12340 or AMCSP14_RS04315.
- Glycyl-L-asparagine + H2O <-> L-asparagine + Glycine in the cytosol. Hydrolysis of Glycyl-L-asparagine (EC 3.4.11.23), encoded by AMCSP14_RS12340 or AMCSP14_RS04315.
- Glycyl-L-aspartate + H2O <-> L-aspartate + Glycine in the cytosol. Hydrolysis of Glycyl-L-aspartate (EC 3.4.11.23), encoded by AMCSP14_RS12340 or AMCSP14_RS04315.
- Glycyl-L-glutamine + H2O <-> L-glutamine + Glycine in the cytosol. Hydrolysis of Glycyl-L-glutamine (EC 3.4.11.23), encoded by AMCSP14_RS12340 or AMCSP14_RS04315.
- Glycyl-L-glutamate + H2O <-> L-glutamate + Glycine in the cytosol. Hydrolysis of Glycyl-L-glutamate (EC 3.4.11.23), encoded by AMCSP14_RS12340 or AMCSP14_RS04315.
- Glycylleucine + H2O <-> Glycine + L-leucine in the cytosol. Hydrolysis of Glycylleucine (EC 3.4.11.2), encoded by AMCSP14_RS12340 or AMCSP14_RS04315.
- Glycylphenylalanine + H2O <-> Glycine + L-phenylalanine in the cytosol. Hydrolysis of Glycylphenylalanine (EC 3.4.11.2), encoded by AMCSP14_RS12340 or AMCSP14_RS04315.
- Glycylproline + H2O <-> Glycine + L-proline in the cytosol. Hydrolysis of Prolylglycine (EC 3.4.13.18), encoded by AMCSP14_RS12340 or AMCSP14_RS04315.
- Glycyl-L-tyrosine + H2O <-> Glycine + L-tyrosine in the cytosol. Hydrolysis of Glycyl-L-tyrosine (EC 3.4.11.23), encoded by AMCSP14_RS12340 or AMCSP14_RS04315.
- Gly-Cys + H2O -> L-cysteine + Glycine in the cytosol. Gly-Cys aminopeptidase, encoded by AMCSP14_RS12340 or AMCSP14_RS04315.

Genes: AMCSP14_RS12340, AMCSP14_RS04315